Gut microbiome atlas model msp_0286: Peptidoglycan biosynthesis
Organism: Ruminococcus sp. 37 24 & sp. 2789STDY5834934 (metagenomic species pangenome msp_0286)
10 reactions.
The model file names no subsystems; reactions are grouped by the subsystem or pathway that their identifiers have in BiGG, VMH, KEGG or MetaCyc, so a group may be only a fragment of its pathway.

reaction | equation | compartment | EC | gene rule | PMID
rxn03140: UDP-N-acetylmuramoyl-L-alanyl-D-glutamyl-L-lysine:alanyl-D-alanine | ATP + Ala-Ala + UDP-N-acetylmuramoyl-L-alanyl-D-glutamyl-L-lysine -> ADP + Phosphate + H+ + UDP-N-acetylmuramoyl-L-alanyl-D-glutamyl-L-lysyl-D-alanyl-D-alanine | cytosol | 6.3.2.10 | - | -
rxn03141: UDP-N-acetylmuramoyl-L-alanyl-D-glutamyl-L-lysine:alanyl-D-alanine | ATP + Ala-Ala + UDP-N-acetylmuramoyl-L-alanyl-gamma-D-glutamyl-L-lysine -> ADP + Phosphate + H+ + UDPMurAc(oyl-L-Ala-D-gamma-Glu-L-Lys-D-Ala-D-Ala) | cytosol | 6.3.2.10 | - | -
rxn03903: UDPMurAc(oyl-L-Ala-D-gamma-Glu-L-Lys-D-Ala-D-Ala):undecaprenyl- | Undecaprenylphosphate + UDPMurAc(oyl-L-Ala-D-gamma-Glu-L-Lys-D-Ala-D-Ala) <-> UMP + MurAc(oyl-L-Ala-D-gamma-Glu-L-Lys-D-Ala-D-Ala)-diphospho- undecaprenol | cytosol | 2.7.8.13 | - | -
rxn03904: UDPMurAc(oyl-L-Ala-D-gamma-Glu-L-Lys-D-Ala-D-Ala):undecaprenyl- | Undecaprenylphosphate + UDP-N-acetylmuramoyl-L-alanyl-D-glutamyl-6-carboxy-L-lysyl-D-alanyl- D-alanine <-> UMP + Undecaprenyl-diphospho-N-acetylmuramoyl-L-alanyl-D-glutamyl-meso-2-6-diaminopimeloyl-D-alanyl-D-alanine | cytosol | 2.7.8.13 | - | -
rxn03408: UDP-N-acetylglucosamine-N-acetylmuramyl-(pentapeptide)pyrophosphoryl-undecaprenol N-acetylglucosamine transferase | UDP-N-acetylglucosamine + Undecaprenyl-diphospho-N-acetylmuramoyl-L-alanyl-D-glutamyl-meso-2-6-diaminopimeloyl-D-alanyl-D-alanine <-> UDP + Undecaprenyl-diphospho-N-acetylmuramoyl--N-acetylglucosamine-L-ala-D-glu-meso-2-6-diaminopimeloyl-D-ala-D-ala | cytosol | 2.4.1.227 | - | -
rxn03933: UDP-N-acetylglucosamine-N-acetylmuramyl-(pentapeptide)pyrophosphoryl-undecaprenol N-acetylglucosamine transferase | UDP-N-acetylglucosamine + MurAc(oyl-L-Ala-D-gamma-Glu-L-Lys-D-Ala-D-Ala)-diphospho- undecaprenol <-> UDP + Undecaprenyl-diphospho-N-acetylmuramoyl-(N-acetylglucosamine)-L-alanyl-gamma-D-glutamyl-L-lysyl-D-alanyl-D-alanine | cytosol | 2.4.1.227 | - | -
rxn03407: Undecaprenyl-diphospho-N-acetylmuramoyl-(N-acetylglucosamine)- | ATP + NH3 + Undecaprenyl-diphospho-N-acetylmuramoyl-(N-acetylglucosamine)-L-alanyl-gamma-D-glutamyl-L-lysyl-D-alanyl-D-alanine -> ADP + Phosphate + H+ + Undecaprenyl-diphospho-N-acetylmuramoyl-(N-acetylglucosamine)-L-alanyl-D-isoglutaminyl-L-lysyl-D-alanyl-D-alanine | cytosol | 6.3.1.2 | - | -
rxn14297: glycyl-tRNA:undecaprenyl-diphospho-N-acetylmuramoyl-(N-acetylglucosamine)-L-alanyl-D-isoglutaminyl-L-lysyl-D-alanyl-D-alanine N6-glycyltransferase | Undecaprenyl-diphospho-N-acetylmuramoyl-(N-acetylglucosamine)-L-alanyl-D-isoglutaminyl-L-lysyl-D-alanyl-D-alanine + Glycyl-tRNA(Gly) <-> tRNA(Gly) + Und-PP-MurNAc-(GlcNAc)-L-Ala-D-isoglutaminyl-L-Lys-(Gly)-D-Ala-D-Ala | cytosol | 2.3.2.- | - | -
rxn13996: L-alanyl-tRNA:undecaprenyl-diphospho-N-acetylmuramoyl-(N-acetylglucosamine)-L-alanyl-gamma-D-glutamyl-L-lysyl-D-alanyl-D-alanine N6-alanyltransferase | Undecaprenyl-diphospho-N-acetylmuramoyl-(N-acetylglucosamine)-L-alanyl-gamma-D-glutamyl-L-lysyl-D-alanyl-D-alanine + L-Alanyl-tRNA <-> tRNA(Ala) + Undecaprenyl-diphospho-N-acetylmuramoyl-(N-acetylglucosamine)-L-alanyl-gamma-D-glutamyl-L-lysyl-(L-alanyl)-D-alanyl-D-alanine | cytosol | 2.3.2.10 | - | -
rxn03901: Undecaprenyl-diphosphate phosphohydrolase | H2O + Bactoprenyl diphosphate -> Phosphate + H+ + Undecaprenylphosphate | cytosol | 3.6.1.27 | - | -